Transport, Outer Membrane in an organism or community that the file does not name
Subsystem of SRR9220376.asm1 (Gibbons-Lab/2021_microbiome_course_data), a genome-scale metabolic model of an organism or community that the file does not name. It holds 22 reactions.
The model file names no subsystems; reactions are grouped by the subsystem or pathway that their identifiers have in BiGG, VMH, KEGG or MetaCyc, so a group may be only a fragment of its pathway.

- 2,5-diketo-D-gluconate [extracellular space] <=> 2,5-diketo-D-gluconate [periplasm]. 2 5 diketo D gluconate transport via diffusion  extracellular to periplasm, no gene assigned.
- 3-Oxoadipate [extracellular space] <=> 3-Oxoadipate [periplasm]. 3OXOADPt LPAREN ex RPAREN, no gene assigned. MetaNetX MNXR94968.
- 3,4-Dihydroxybenzoate [extracellular space] <=> 3,4-Dihydroxybenzoate [periplasm]. Protocatechuate outher membrane transport, no gene assigned. MetaNetX MNXR94985.
- 4-Hydroxybenzoate [extracellular space] <=> 4-Hydroxybenzoate [periplasm]. 4-Hydroxybenzoate transport (extracellular), no gene assigned. MetaNetX MNXR95013.
- 4 Oxopentanoate [extracellular space] <=> 4 Oxopentanoate [periplasm]. 4 Oxopentanoate transport via diffusion, no gene assigned.
- Benzyl alcohol [periplasm] <=> Benzyl alcohol [extracellular space]. Benzyl alcohol transport via diffusion (extraorganism to periplasm), no gene assigned. MetaNetX MNXR96361.
- Carbon monoxide [extracellular space] <=> Carbon monoxide [periplasm]. Co transport via diffusion (extracellular to periplasm), spontaneous (no gene). MetaNetX MNXR96863.
- Creatine cytosol [extracellular space] <=> Creatine cytosol [periplasm]. Creatine transport via diffusion  extracellular to periplasm, no gene assigned.
- Creatinine [extracellular space] <=> Creatinine [periplasm]. Creatinine transport via diffusion  extracellular to periplasm, no gene assigned.
- Fe(III)dicitrate [extracellular space] + H+ [periplasm] => Fe(III)dicitrate [periplasm] + H+ [cytosol]. Ferric-dicitrate transport via ton system (extracellular), no gene assigned. MetaNetX MNXR99509.
- Fe-enterobactin [extracellular space] + H+ [periplasm] => Fe-enterobactin [periplasm] + H+ [cytosol]. Fe-enterobactin transport via ton system (extracellular), no gene assigned. MetaNetX MNXR99549.
- Glutarate [extracellular space] <=> Glutarate [periplasm]. Glutarate transport via diffusion  extracellular to periplasm, no gene assigned.
- Bicarbonate [extracellular space] <=> Bicarbonate [periplasm]. Bicarbonate transport via diffusion (extracellular to periplasm), no gene assigned. Rhea 28695, 28696; MetaNetX MNXR100484.
- Maltohexaose [extracellular space] => Maltohexaose [periplasm]. Maltohexaose transport via diffusion (extracellular to periplasm) irreversible, no gene assigned. MetaNetX MNXR101354.
- Maltose [extracellular space] => Maltose [periplasm]. MaltoseMaltotriose transport via diffusion (extracellular to periplasm) irreversible, no gene assigned. Rhea 33171, 33172; MetaNetX MNXR101364.
- Phenylethyl alcohol [extracellular space] <=> Phenylethyl alcohol [periplasm]. Phenylethanol transport difusion, no gene assigned.
- 3 Hydroxy 4Z decenic acid [periplasm] <=> 3 Hydroxy 4Z decenic acid [extracellular space]. R 3 Hydroxy acid transport diffusion C101  extracellular to periplasm, no gene assigned.
- 3 Hydroxypentanoic acid [periplasm] <=> 3 Hydroxypentanoic acid [extracellular space]. R 3 Hydroxy acid transport diffusion C50  extracellular to periplasm, no gene assigned.
- 3 hydroxyoctanoic acid [periplasm] <=> 3 hydroxyoctanoic acid [extracellular space]. R 3 Hydroxy acid transport diffusion C80  extracellular to periplasm, no gene assigned.
- H+ [periplasm] + Salmochelin-S4-Fe-III [extracellular space] => H+ [cytosol] + Salmochelin-S4-Fe-III [periplasm]. Salmochelin S4 Fe III transport via ton system extracellular, no gene assigned. MetaNetX MNXR104258.
- 2 4 6 Trinitrotoluene [extracellular space] => 2 4 6 Trinitrotoluene [periplasm]. Trinitrotoluene transport via diffusion  extracellular to periplasm  irreversible, no gene assigned.
- Uridine [extracellular space] <=> Uridine [periplasm]. Uridine transport via diffusion (extracellular to periplasm), no gene assigned. MetaNetX MNXR105165.